One carbon pool by folate in an organism or community that the file does not name
Subsystem of S41_minglc_871_04-11-2021 (andreas-wagner-uzh/community-assembly-2022), a genome-scale metabolic model of an organism or community that the file does not name. It holds 3 reactions.
The model file names no subsystems; reactions are grouped by the subsystem or pathway that their identifiers have in BiGG, VMH, KEGG or MetaCyc, so a group may be only a fragment of its pathway.

- 2 NADPH + 2 H+ + Folate → 2 NADP + Tetrahydrofolate in the cytosol. dihydrofolate reductase, no gene assigned.
- Tetrahydrofolate + Trimethylsulfonium ⇌ H+ + 5mthf + dms in the cytosol. Trimethylsulfonium:tetrahydrofolate N-methyltransferase, no gene assigned.
- NADPH + H+ + 5-10-Methylenetetrahydrofolate → NADP + 5mthf in the cytosol. 5-methyltetrahydrofolate:NADP+ oxidoreductase, no gene assigned.